AGORA2 Staphylococcus aureus HI049B, a genome-scale metabolic model of Staphylococcus aureus HI049B: subsystems with one or two reactions

1. Salicylate hydroxylase (EC 1.14.13.1)
   1-Hydroxy-2-naphthoate + 2 H+ + NADH + O2 -> 1,2-Naphthalenediol + CO2 + H2O + NAD+  (cytosol)
   Genes: SUW_RS13160
2. salicylate,NADH:oxygen oxidoreductase (1-hydroxylating, decarboxylating), EC 1.14.13.1
   H+ + NADH + O2 + Salicylic acid, o-Hydroxybenzoic acid -> Catechol + CO2 + H2O + NAD+  (cytosol)
   Genes: SUW_RS13160
Subsystem: Polycyclic aromatic hydrocarbon degradation

1. 4-oxalocrotonate tautomerase, EC 5.3.2.6
   2-Hydroxymuconate <-> 4-Oxalocrotonate  (cytosol)
   Genes: SUW_RS08150
Subsystem: Benzoate degradation

1. 4-Nitrophenyl phosphate phosphohydrolase, EC 3.1.3.1, 3.1.3.2, 3.1.3.41
   4-nitrophenyl phosphate(2-) + H2O -> H+ + phosphate + 4-Hydroxynitrobenzene, p-Nitrophenol  (cytosol)
   Genes: SUW_RS14735
2. Acylamide aminohydrolase, EC 3.5.1.4
   Benzamide + H2O -> benzoate + Ammonium  (cytosol)
   Genes: SUW_RS11795
Subsystem: Aminobenzoate degradation

1. D-arabino-3-Hexulose 6-phosphate formaldehyde-lyase, EC 4.1.2.43
   formaldehyde + D-ribulose 5-phosphate(2-) <-> D-arabino-6-Phospho-hex-3-ulose  (cytosol)
   Genes: SUW_RS04480
2. 6-phospho-3-hexuloisomerase, EC 5.3.1.27
   D-arabino-6-Phospho-hex-3-ulose <-> D-Fructose 6-phosphate  (cytosol)
   Genes: SUW_RS04485
Subsystem: Methane metabolism

1. Cytochrome Cbb3 oxidase (Ubiquinol), EC 1.10.3.10
   4 H+ [cytosol] + 0.5 O2 [cytosol] + Ubiquinol-8 [cytosol] -> H2O [cytosol] + 4 H+ [extracellular space] + Ubiquinone-8 [cytosol]
   Genes: 1156996.3.488_10.peg or 1156996.3.489_9.peg or 1156996.3.490_11.peg or 1156996.3.491_12.peg
2. Inorganic Diphosphatase, EC 3.6.1.1
   H2O + Diphosphate -> H+ + 2 phosphate  (cytosol)
   Genes: SUW_RS11330
Subsystem: Oxidative phosphorylation

1. glutamyl-tRNA reductase, EC 1.2.1.70
   L-Glutamyl-tRNA(Glu) + H+ + NADPH -> L-Glutamate 1-semialdehyde + NADP+ + tRNA (Glu)  (cytosol)
   Genes: SUW_RS09915
2. Glutamyl-tRNA synthetase, EC 6.1.1.17
   ATP + L-glutamate + tRNA (Glu) -> AMP + L-Glutamyl-tRNA(Glu) + Diphosphate  (cytosol)
   Genes: SUW_RS04270
Subsystem: tRNA Charging

1. Carboxylic Acid Dissociation, EC 4.2.1.1
   CO2 + H2O <-> H+ + Bicarbonate  (cytosol)
Subsystem: Miscellaneous

1. Cystathionine Gamma-Lyase, EC 4.4.1.1
   H2O + selenomethionine <-> 2-Oxobutanoate + Methaneselenol + Ammonium  (cytosol)
   Genes: 1156996.3.2655.peg
Subsystem: Selenoamino acid metabolism

1. isochorismatase, EC 3.3.2.1
   H2O + Isochorismate -> 2,3-Dihydro-2,3-dihydroxybenzoate + Pyruvate  (cytosol)
   Genes: SUW_RS14825
Subsystem: Biosynthesis of siderophore group nonribosomal peptides

1. nitric oxide dioxygenase, EC 1.14.12.17
   NADH + 2 Nitric oxide + 2 O2 -> H+ + NAD+ + 2 Nitrate  (cytosol)
   Genes: 1156996.3.2448_87.peg
2. nitric oxide dioxygenase, EC 1.14.12.17
   NADPH + 2 Nitric oxide + 2 O2 -> H+ + NADP+ + 2 Nitrate  (cytosol)
   Genes: 1156996.3.2448_87.peg
Subsystem: Nitrogen metabolism

1. RE1944, EC 2.3.1.65
   ATP + Lipoate <-> lipoyl-AMP(1-) + Diphosphate  (cytosol)
   Genes: SUW_RS06465 or SUW_RS16835
Subsystem: Lipoate metabolism

1. sulfite reductase (NADPH2), EC 1.8.1.2
   5 H+ + 3 NADPH + Sulfite -> 3 H2O + Hydrogen sulfide + 3 NADP+  (cytosol)
   Genes: 1156996.3.2100_15.peg
2. Thioredoxin reductase (EC 1.8.1.9)
   H+ + NADPH + Oxidized thioredoxin <-> NADP+ + Reduced thioredoxin  (cytosol)
   Genes: SUW_RS13500 or SUW_RS05550 or SUW_RS08720
Subsystem: Sulfur metabolism

1. Peptide-methionine thioredoxin-disulfide S-oxidoreductase
   H2O + Peptide-L-methionine + Oxidized thioredoxin <-> Peptide-L-methionine (R)-S-oxide + Reduced thioredoxin  (cytosol)
   Genes: SUW_RS08455
Subsystem: Others